# Ether lipid metabolism - Edwardsiella piscicida C07-087
KEGG pathway etc00565
Organism: Edwardsiella piscicida C07-087 (Prokaryotes > Bacteria > Enterobacteria > Edwardsiella)
The steps and any description are KEGG's general ones. This genome's genes are matched to them by orthology.
Class: Metabolism > Lipid metabolism

## Genes
  ETAC_00500: phospholipase
